One subsystem of 1048264.3 (emmamglass/PATHGENN), a genome-scale metabolic model of Streptococcus pyogenes HKU QMH11M0907901: 4 reactions and 4 genes.
The model file names no subsystems; reactions are grouped by the subsystem or pathway that their identifiers have in BiGG, VMH, KEGG or MetaCyc, so a group may be only a fragment of its pathway.
The model names genes by KEGG entries, such as spj:MGAS2096_Spy1008. These are probably homologs, not this organism's own genes.

- R-S-Cysteinylglycine + H2O ⇌ Glycine + R-S-Alanine in the cytosol. Cytosol Aminopeptidase (EC 3.4.11.1, 3.4.11.2, 3.4.11.23), encoded by spj:MGAS2096_Spy1008.
- Cys-Gly + H2O ⇌ L-Cysteine + Glycine in the cytosol. L-cysteinylglycine dipeptidase (EC 3.4.11.1, 3.4.11.2, 3.4.11.23), encoded by spj:MGAS2096_Spy1008.
- H2O2 + 2 GSH → 2 H2O + Oxidized glutathione in the cytosol. GLUTATHIONE PEROXIDASE 6 (EC 1.11.1.9), encoded by spj:MGAS2096_Spy0514 or hdn:Hden_1961.
- NADPH + H+ + Oxidized glutathione ⇌ NADP + 2 GSH in the cytosol. Glutathione Reductase (Nadph) (EC 1.6.4.2, 1.8.1.7), encoded by spj:MGAS2096_Spy0692.

Genes: spj:MGAS2096_Spy1008, spj:MGAS2096_Spy0514, hdn:Hden_1961, spj:MGAS2096_Spy0692

Subsystem: Glutathione metabolism